AGORA2 Staphylococcus epidermidis NIHLM015: Pyrimidine synthesis
Organism: Staphylococcus epidermidis NIHLM015
23 reactions and 15 genes.

1. Carbamoyl-Phosphate Synthase (Glutamine-Hydrolysing), EC 6.3.5.5
   2 ATP + L-glutamine + Water + Bicarbonate -> 2 ADP + Carbamoyl phosphate + L-glutamate + 2 proton + hydrogenphosphate  (cytosol)
   Genes: 979216.3.606_4.peg or 979216.3.607_1.peg

2. aspartate carbamoyltransferase, EC 2.1.3.2
   L-aspartate + Carbamoyl phosphate -> N-Carbamoyl-L-aspartate + proton + hydrogenphosphate  (cytosol)
   Genes: 979216.3.604_5.peg

3. Dihydroorotase, EC 3.5.2.3
   (S)-dihydroorotate + Water <-> N-Carbamoyl-L-aspartate + proton  (cytosol)
   Genes: 979216.3.605_6.peg

4. CTP Synthase (Glutamine), EC 6.3.4.2
   ATP + L-glutamine + Water + UTP -> ADP + CTP + L-glutamate + 2 proton + hydrogenphosphate  (cytosol)
   Genes: 979216.3.1406_19.peg

5. dihydoorotic acid dehydrogenase (quinone8), EC 1.3.5.2
   (S)-dihydroorotate + Ubiquinone-8 -> Orotate + Ubiquinol-8  (cytosol)
   Genes: 979216.3.1833_7.peg

6. Orotidine-5-phosphate pyrophosphate phosphoribosyltransferase, EC 2.4.2.10
   Orotate + 5-Phospho-alpha-D-ribose 1-diphosphate -> Orotidine 5-phosphate + Diphosphate  (cytosol)
   Genes: 979216.3.609_13.peg

7. Orotidine-5-Phosphate Decarboxylase, EC 4.1.1.23
   proton + Orotidine 5-phosphate -> Carbon dioxide + UMP  (cytosol)
   Genes: 979216.3.608_14.peg

8. dihydroorotic acid (menaquinone-8), EC 1.3.5.2
   (S)-dihydroorotate + Menaquinone 8 -> Menaquinol 8 + Orotate  (cytosol)
   Genes: 979216.3.1833_7.peg

9. Uridine Kinase (ATP:Uridine), EC 2.7.1.213, 2.7.1.48
   ATP + Uridine -> ADP + proton + UMP  (cytosol)
   Genes: HMPREF9978_RS06580 or WP_002446596.1

10. cytidine kinase (dCTP:Cytidine), EC 2.7.1.48
   Cytidine + dCTP -> CMP + dCDP + proton  (cytosol)
   Genes: HMPREF9978_RS06580

11. cytidine kinase (dUTP:Cytidine), EC 2.7.1.48
   Cytidine + dUTP -> CMP + dUDP + proton  (cytosol)
   Genes: HMPREF9978_RS06580

12. cytidine kinase (dATP:Cytidine), EC 2.7.1.48
   Cytidine + dATP -> CMP + dADP + proton  (cytosol)
   Genes: HMPREF9978_RS06580

13. cytidine kinase (dGTP:Cytidine), EC 2.7.1.48
   Cytidine + dGTP -> CMP + dGDP + proton  (cytosol)
   Genes: HMPREF9978_RS06580

14. cytidine kinase (dTTP:Cytidine), EC 2.7.1.48
   Cytidine + dTTP -> CMP + dTDP + proton  (cytosol)
   Genes: HMPREF9978_RS06580

15. uridine kinase (GTP:Uridine), EC 2.7.1.48
   GTP + Uridine -> GDP + proton + UMP  (cytosol)
   Genes: HMPREF9978_RS06580 or WP_002446596.1

16. uridine kinase (ITP:Uridine), EC 2.7.1.48
   ITP(3-) + Uridine -> proton + IDP(3-) + UMP  (cytosol)
   Genes: HMPREF9978_RS06580 or WP_002446596.1

17. uridine kinase (UTP:Uridine), EC 2.7.1.48
   Uridine + UTP -> proton + UDP + UMP  (cytosol)
   Genes: HMPREF9978_RS06580

18. uridine kinase (dCTP:Uridine), EC 2.7.1.48
   dCTP + Uridine -> dCDP + proton + UMP  (cytosol)
   Genes: HMPREF9978_RS06580

19. uridine kinase (dUTP:Uridine), EC 2.7.1.48
   dUTP + Uridine -> dUDP + proton + UMP  (cytosol)
   Genes: HMPREF9978_RS06580

20. uridine kinase (dATP:Uridine), EC 2.7.1.48
   dATP + Uridine -> dADP + proton + UMP  (cytosol)
   Genes: HMPREF9978_RS06580

21. uridine kinase (dGTP:Uridine), EC 2.7.1.48
   dGTP + Uridine -> dGDP + proton + UMP  (cytosol)
   Genes: HMPREF9978_RS06580

22. uridine kinase (dTTP:Uridine), EC 2.7.1.48
   dTTP + Uridine -> dTDP + proton + UMP  (cytosol)
   Genes: HMPREF9978_RS06580

23. yUMP synthetase, EC 4.2.1.70
   alpha-D-Ribose 5-phosphate + uracil <-> Water + Pseudouridine 5-phosphate  (cytosol)
   Genes: (HMPREF9978_RS08185 and HMPREF9978_RS03890) or (unknown gene and HMPREF9978_RS07145 and unknown gene and HMPREF9978_RS08545 and HMPREF9978_RS05970 and unknown gene)

Genes: 979216.3.604_5.peg, 979216.3.606_4.peg, 979216.3.607_1.peg, 979216.3.1406_19.peg, 979216.3.1833_7.peg, 979216.3.605_6.peg, 979216.3.608_14.peg, 979216.3.609_13.peg, HMPREF9978_RS06580, WP_002446596.1, HMPREF9978_RS08185, HMPREF9978_RS03890, HMPREF9978_RS07145, HMPREF9978_RS08545, HMPREF9978_RS05970